One subsystem of Model Exported from COBRA Toolbox (hongzhonglu/yeast_GEM_multi_omics_analysis), a genome-scale metabolic model of Saccharomyces cerevisiae S288C: 6 reactions and 5 genes.

1. (R,R)-butanediol dehydrogenase
   (R,R)-2,3-butanediol + NAD ⇌ (R)-acetoin + H+ + NADH  (cytoplasm)
   Genes: BDH1

2. acetaldehyde condensation
   2 acetaldehyde → (R)-acetoin  (cytoplasm)
   Genes: PDC6 or PDC1 or PDC5

3. (R)-Acetoin:NAD+ oxidoreductase
   H+ + NADH + diacetyl → (R)-acetoin + NAD  (cytoplasm)
   Genes: BDH2
   Note: added after new annotation (PR #142) | rxnDirection curated (PR #227)

4. Probable diacetyl reductase [(R)-acetoin forming] 2 (EC 1.1.1.303)
   NAD + (R)-acetoin ⇌ H+ + diacetyl + NADH  (cytoplasm)
   Genes: BDH2
   Note: added after new annotation (PR #142)

5. Acetoacetate:CoA ligase (AMP-forming)
   ATP + CoA + acetoacetate → acetoacetyl-CoA + AMP + diphosphate  (cytoplasm)

6. meso-2,3-butanediol dehydrogenase
   NAD + meso-2,3-butanediol ⇌ H+ + NADH + acetoin  (cytoplasm)
   Genes: BDH2 or BDH1
   Note: New rxns from databases curation (PR #304)

Genes: BDH1, PDC6, PDC1, PDC5, BDH2

Subsystem: Butanoate metabolism